Tyrosine, Tryptophan, and Phenylalanine Metabolism in Ruminococcus flavefaciens FD 1
Subsystem of EMBL GEMs Ruminococcus flavefaciens FD 1, a genome-scale metabolic model of Ruminococcus flavefaciens FD 1. It holds 22 reactions and 30 genes.
The model file names no subsystems; reactions are grouped by the subsystem or pathway that their identifiers have in BiGG, VMH, KEGG or MetaCyc, so a group may be only a fragment of its pathway.

- D-Erythrose 4-phosphate + H2O + Phosphoenolpyruvate -> 2-Dehydro-3-deoxy-D-arabino-heptonate 7-phosphate + Phosphate in the cytosol. 3-deoxy-D-arabino-heptulosonate 7-phosphate synthetase (EC 2.5.1.54), encoded by WP_009986966.1.
- 2-Dehydro-3-deoxy-D-arabino-heptonate 7-phosphate -> 3-Dehydroquinate + Phosphate in the cytosol. 3-dehydroquinate synthase (EC 4.2.3.4), encoded by WP_009983117.1.
- 3-Dehydroquinate -> 3-Dehydroshikimate + H2O in the cytosol. 3-dehydroquinate dehydratase, irreversible (EC 4.2.1.10), encoded by WP_009984059.1.
- 3-Dehydroshikimate + H+ + NADPH <-> NADP+ + Shikimate in the cytosol. Shikimate dehydrogenase (EC 1.1.1.282), encoded by WP_009984411.1.
- ATP + Shikimate -> ADP + H+ + Shikimate 5-phosphate in the cytosol. Shikimate kinase (EC 2.7.1.71), encoded by WP_009984407.1 or WP_009984660.1.
- Phosphoenolpyruvate + Shikimate 5-phosphate <-> 5-O-(1-Carboxyvinyl)-3-phosphoshikimate + Phosphate in the cytosol. 3-phosphoshikimate 1-carboxyvinyltransferase (EC 2.5.1.19), encoded by WP_009983116.1.
- 5-O-(1-Carboxyvinyl)-3-phosphoshikimate -> Chorismate + Phosphate in the cytosol. Chorismate synthase (EC 4.2.3.5), encoded by WP_009984926.1.
- Chorismate + L-Glutamine -> Anthranilate + L-Glutamate + H+ + Pyruvate in the cytosol. Anthranilate synthase (EC 4.1.3.27), encoded by WP_009985878.1 or WP_009986871.1 or (WP_009985876.1 and WP_009985878.1).
- Anthranilate + 5-Phospho-alpha-D-ribose 1-diphosphate -> Diphosphate + N-(5-Phospho-D-ribosyl)anthranilate in the cytosol. Anthranilate phosphoribosyltransferase (EC 2.4.2.18), encoded by WP_009985878.1 or WP_009985879.1.
- N-(5-Phospho-D-ribosyl)anthranilate -> 1-(2-Carboxyphenylamino)-1-deoxy-D-ribulose 5-phosphate in the cytosol. Phosphoribosylanthranilate isomerase (irreversible) (EC 5.3.1.24), encoded by WP_009985881.1.
- 1-(2-Carboxyphenylamino)-1-deoxy-D-ribulose 5-phosphate + H+ -> C'-(3-Indolyl)-glycerol 3-phosphate + CO2 + H2O in the cytosol. Indole-3-glycerol-phosphate synthase (EC 4.1.1.48), encoded by WP_009985880.1.
- C'-(3-Indolyl)-glycerol 3-phosphate + L-Serine -> Glyceraldehyde 3-phosphate + H2O + L-Tryptophan in the cytosol. Tryptophan synthase (indoleglycerol phosphate) (EC 4.2.1.20), encoded by (WP_009983816.1 and WP_009985885.1) or (WP_009985884.1 and WP_009985885.1).
- C'-(3-Indolyl)-glycerol 3-phosphate -> Glyceraldehyde 3-phosphate + Indole in the cytosol. Tryptophan synthase (indoleglycerol phosphate) (EC 4.2.1.20), encoded by WP_009985885.1.
- Indole + L-Serine -> H2O + L-Tryptophan in the cytosol. Tryptophan synthase (indole) (EC 4.2.1.20), encoded by WP_009983816.1 or WP_009985884.1.
- 2-Oxoglutarate + L-Phenylalanine <-> L-Glutamate + Phenylpyruvate in the cytosol. Phenylalanine transaminase (EC 2.6.1.9), encoded by WP_009982775.1 or WP_009982850.1 or WP_009984736.1 or WP_029534772.1.
- 2-Oxoglutarate + L-Tyrosine <-> 3-(4-Hydroxyphenyl)pyruvate + L-Glutamate in the cytosol. Tyrosine transaminase (EC 2.6.1.1, 2.6.1.5, 2.6.1.57), encoded by WP_009982775.1 or WP_009982850.1 or WP_029534772.1.
- 3-(4-Hydroxyphenyl)pyruvate + CoA + Ferredoxin (oxidized form 4:2) <-> CO2 + H+ + 4 Hydroxyphenylacetyl CoA C29H42N7O18P3S + Ferredoxin (reduced form 4:2) in the cytosol. Indolepyruvate ferredoxin oxidoreductase (hydroxyphenylpyvurate), encoded by (WP_009987584.1 and WP_009987590.1) or (WP_009983186.1 and WP_009983188.1 and WP_009983189.1 and WP_037281699.1).
- CoA + Phenylpyruvate + Ferredoxin (oxidized form 4:2) <-> CO2 + H+ + Phenylacetyl-CoA + Ferredoxin (reduced form 4:2) in the cytosol. Indolepyruvate ferredoxin oxidoreductase (phenylpyvurate), encoded by (WP_009987584.1 and WP_009987590.1) or (WP_009983186.1 and WP_009983188.1 and WP_009983189.1 and WP_037281699.1).
- CoA + Indolepyruvate + Ferredoxin (oxidized form 4:2) <-> CO2 + H+ + Ferredoxin (reduced form 4:2) + S-2-(indol-3-yl)acetyl-CoA in the cytosol. Indolepyruvate ferredoxin oxidoreductase, encoded by (WP_009987584.1 and WP_009987590.1) or (WP_009983186.1 and WP_009983188.1 and WP_009983189.1 and WP_037281699.1).
- Chorismate -> Prephenate in the cytosol. Chorismate mutase (EC 5.4.99.5), encoded by WP_009983374.1 or WP_009987150.1.
- NAD+ + Prephenate -> 3-(4-Hydroxyphenyl)pyruvate + CO2 + NADH in the cytosol. Prephenate dehydrogenase (EC 1.3.1.12), encoded by WP_009982650.1.
- H+ + Prephenate -> CO2 + H2O + Phenylpyruvate in the cytosol. Prephenate dehydratase (EC 4.2.1.91), encoded by WP_009983374.1.

Genes: WP_009985878.1, WP_009985879.1, WP_009986871.1, WP_009985876.1, WP_009983374.1, WP_009987150.1, WP_009984926.1, WP_009986966.1, WP_009983117.1, WP_009984059.1, WP_009985880.1, WP_009987584.1, WP_009987590.1, WP_009983186.1, WP_009983188.1, WP_009983189.1, WP_037281699.1, WP_009982775.1, WP_009982850.1, WP_009984736.1, WP_029534772.1, WP_009982650.1, WP_009985881.1, WP_009983116.1, WP_009984411.1, WP_009984407.1, WP_009984660.1, WP_009983816.1, WP_009985885.1, WP_009985884.1